Tyrosine, Tryptophan, and Phenylalanine Metabolism in Escherichia coli str. K-12 substr. MG1655
Subsystem of iJO1366b (sDiegoMart/coralme), a genome-scale metabolic model of Escherichia coli str. K-12 substr. MG1655. It holds 23 reactions and 24 genes.

1. 3-deoxy-D-arabino-heptulosonate 7-phosphate synthetase, EC 2.5.1.54
   Phosphoenolpyruvate + D-Erythrose 4-phosphate + H2O => Phosphate + 2-Dehydro-3-deoxy-D-arabino-heptonate 7-phosphate  (cytosol)
   Genes: aroF [b2601] or aroG [b0754] or aroH [b1704]

2. 3-dehydroquinate synthase, EC 4.2.3.4
   2-Dehydro-3-deoxy-D-arabino-heptonate 7-phosphate => Phosphate + 3-Dehydroquinate  (cytosol)
   Genes: aroB [b3389]

3. 3-dehydroquinate dehydratase, irreversible, EC 4.2.1.10
   3-Dehydroquinate => 3-Dehydroshikimate + H2O  (cytosol)
   Genes: aroD [b1693]

4. shikimate dehydrogenase, EC 1.1.1.25, 1.1.1.282
   3-Dehydroshikimate + Nicotinamide adenine dinucleotide phosphate - reduced + H+ <=> Shikimate + Nicotinamide adenine dinucleotide phosphate  (cytosol)
   Genes: ydiB [b1692] or aroE [b3281]

5. shikimate kinase, EC 2.7.1.71
   Shikimate + ATP => H+ + Shikimate 5-phosphate + ADP  (cytosol)
   Genes: aroK [b3390] or aroK [b3390] or aroK [b3390] or aroK [b3390] or aroK [b3390] or aroK [b3390] or aroL [b0388] or aroL [b0388] or aroL [b0388] or aroL [b0388] or aroL [b0388] or aroL [b0388]

6. 3-phosphoshikimate 1-carboxyvinyltransferase, EC 2.5.1.19
   Phosphoenolpyruvate + Shikimate 5-phosphate <=> Phosphate + 5-O-(1-Carboxyvinyl)-3-phosphoshikimate  (cytosol)
   Genes: aroA [b0908]

7. chorismate synthase, EC 4.2.3.5
   5-O-(1-Carboxyvinyl)-3-phosphoshikimate => chorismate + Phosphate  (cytosol)
   Genes: aroC [b2329] or aroC [b2329]

8. anthranilate synthase, EC 4.1.3.27
   chorismate + L-Glutamine => Anthranilate + Pyruvate + H+ + L-Glutamate  (cytosol)
   Genes: trpD [b1263] and trpE [b1264] or trpD [b1263] and trpE [b1264] or trpD [b1263] and trpE [b1264]

9. acetyl-CoA:anthranilate acetyltransferase
   Anthranilate + Acetyl-CoA => Coenzyme A + N-Acetylanthranilate  (cytosol)
   Genes: nhoA [b1463]

10. anthranilate phosphoribosyltransferase, EC 2.4.2.18
   Anthranilate + 5-Phospho-alpha-D-ribose 1-diphosphate => Diphosphate + N-(5-Phospho-D-ribosyl)anthranilate  (cytosol)
   Genes: trpD [b1263]

11. phosphoribosylanthranilate isomerase (irreversible), EC 5.3.1.24
   N-(5-Phospho-D-ribosyl)anthranilate => 1-(2-Carboxyphenylamino)-1-deoxy-D-ribulose 5-phosphate  (cytosol)
   Genes: trpC [b1262]

12. indole-3-glycerol-phosphate synthase, EC 4.1.1.48
   H+ + 1-(2-Carboxyphenylamino)-1-deoxy-D-ribulose 5-phosphate => H2O + CO2 + C'-(3-Indolyl)-glycerol 3-phosphate  (cytosol)
   Genes: trpC [b1262]

13. tryptophan synthase (indoleglycerol phosphate), EC 4.2.1.20
   L-Serine + C'-(3-Indolyl)-glycerol 3-phosphate => H2O + Glyceraldehyde 3-phosphate + L-Tryptophan  (cytosol)
   Genes: trpA [b1260] and trpB [b1261]

14. Tryptophanase (L-tryptophan), EC 4.1.99.1
   H2O + L-Tryptophan <=> Pyruvate + Ammonium + Indole  (cytosol)
   Genes: tnaA [b3708]

15. tryptophan synthase (indole), EC 4.2.1.122, 4.2.1.20
   L-Serine + Indole => H2O + L-Tryptophan  (cytosol)
   Genes: trpA [b1260] and trpB [b1261]

16. tryptophan synthase (indoleglycerol phosphate), EC 4.1.2.8, 4.2.1.20
   C'-(3-Indolyl)-glycerol 3-phosphate => Glyceraldehyde 3-phosphate + Indole  (cytosol)
   Genes: trpA [b1260] and trpB [b1261]

17. phenylalanine transaminase, EC 2.6.1.1, 2.6.1.5, 2.6.1.57
   2-Oxoglutarate + L-Phenylalanine <=> Phenylpyruvate + L-Glutamate  (cytosol)
   Genes: tyrB [b4054] or aspC [b0928] or ilvE [b3770]

18. tyrosine transaminase, EC 2.6.1.1, 2.6.1.5, 2.6.1.57
   2-Oxoglutarate + L-Tyrosine <=> 3-(4-Hydroxyphenyl)pyruvate + L-Glutamate  (cytosol)
   Genes: tyrB [b4054] or aspC [b0928]

19. chorismate mutase, EC 5.4.99.5
   chorismate => Prephenate  (cytosol)
   Genes: pheA [b2599] or tyrA [b2600]

20. prephenate dehydrogenase, EC 1.3.1.12
   Prephenate + Nicotinamide adenine dinucleotide => 3-(4-Hydroxyphenyl)pyruvate + Nicotinamide adenine dinucleotide - reduced + CO2  (cytosol)
   Genes: tyrA [b2600]

21. prephenate dehydratase, EC 4.2.1.51, 4.2.1.91
   Prephenate + H+ => Phenylpyruvate + H2O + CO2  (cytosol)
   Genes: pheA [b2599]

22. Quinate dehydrogenase, EC 1.1.1.24, 1.1.1.282
   Quinate + Nicotinamide adenine dinucleotide <=> 3-Dehydroquinate + Nicotinamide adenine dinucleotide - reduced + 2 H+  (cytosol)
   Genes: ydiB [b1692]

23. phospho-L-tyrosine phosphatase (periplasmic)
   H2O + Phosphotyrosine => Phosphate + L-Tyrosine  (periplasm)
   Genes: aphA [b4055]